Lipopolysaccharide Biosynthesis / Recycling in Acinetobacter junii 65
Subsystem of EMBL GEMs Acinetobacter junii 65, a genome-scale metabolic model of Acinetobacter junii 65. It holds 21 reactions and 17 genes.
The model file names no subsystems; reactions are grouped by the subsystem or pathway that their identifiers have in BiGG, VMH, KEGG or MetaCyc, so a group may be only a fragment of its pathway.

1. 3-deoxy -D-manno-octulosonic -acid 8-phosphate synthase (KDOPS), EC 2.5.1.55
   D-Arabinose 5-phosphate + H2O + Phosphoenolpyruvate → 3-Deoxy-D-manno-octulosonate 8-phosphate + Phosphate  (cytosol)
   Genes: kdsA [WP_004954227_1]

2. 3-deoxy-manno-octulosonate-8-phosphatase (KDOPP), EC 3.1.3.45
   H2O + 3-Deoxy-D-manno-octulosonate 8-phosphate → 3-Deoxy-D-manno-2-octulosonate + Phosphate  (cytosol)
   Genes: H2677_RS05280 [WP_004913359_1]

3. 3-deoxy-manno-octulosonate cytidylyltransferase (KDOCT2), EC 2.7.7.38
   CTP + 3-Deoxy-D-manno-2-octulosonate → CMP-3-deoxy-D-manno-octulosonate + Diphosphate  (cytosol)
   Genes: WP_075696554.1

4. 3-deoxy-D-manno-octulosonic acid transferase (MOAT), EC 2.4.99.12
   CMP-3-deoxy-D-manno-octulosonate + 2,3,2'3'-Tetrakis(beta-hydroxymyristoyl)-D-glucosaminyl-1,6-beta-D-glucosamine 1,4'-bisphosphate → CMP + H+ + KDO-lipid IV(A)  (cytosol)
   Genes: WP_075696006.1

5. 3-deoxy-D-manno-octulosonic acid transferase (MOAT2), EC 2.4.99.13
   CMP-3-deoxy-D-manno-octulosonate + KDO-lipid IV(A) → CMP + H+ + KDO(2)-lipid IV(A)  (cytosol)
   Genes: WP_075696006.1

6. Endotoxin Synthesis (lauroyl transferase) (EDTXS1), EC 2.3.1.241
   Dodecanoyl-ACP (n-C12:0ACP) + KDO(2)-lipid IV(A) → Acyl carrier protein + KDO(2)-lipid IV(A) with laurate  (cytosol)
   Genes: WP_004958827.1

7. UDP-N-acetylglucosamine acyltransferase (UAGAAT), EC 2.3.1.129
   (R)-3-Hydroxytetradecanoyl-[acyl-carrier protein] + UDP-N-acetyl-D-glucosamine ⇌ Acyl carrier protein + UDP-3-O-(3-hydroxytetradecanoyl)-N-acetylglucosamine  (cytosol)
   Genes: lpxA [WP_004954536_1] or (acpP [WP_004655272_1] and lpxA [WP_004954536_1])

8. UDP-3-O-acetylglucosamine deacetylase (UHGADA), EC 3.5.1.108
   H2O + UDP-3-O-(3-hydroxytetradecanoyl)-N-acetylglucosamine → Acetate + UDP-3-O-(3-hydroxytetradecanoyl)-D-glucosamine  (cytosol)
   Genes: lpxC [WP_004909915_1]

9. UDP-3-O-(3-hydroxymyristoyl)glucosamine acyltransferase (U23GAAT), EC 2.3.1.191
   (R)-3-Hydroxytetradecanoyl-[acyl-carrier protein] + UDP-3-O-(3-hydroxytetradecanoyl)-D-glucosamine → Acyl carrier protein + H+ + UDP-2,3-bis(3-hydroxytetradecanoyl)glucosamine  (cytosol)
   Genes: WP_075696455.1

10. Lipid A disaccaride synthase (LPADSS), EC 2.4.1.182
   2,3-Bis(3-hydroxytetradecanoyl)-beta-D-glucosaminyl 1-phosphate + UDP-2,3-bis(3-hydroxytetradecanoyl)glucosamine → H+ + Lipid A Disaccharide + UDP  (cytosol)
   Genes: WP_075696474.1

11. Tetraacyldisaccharide 4'kinase (TDSK), EC 2.7.1.130
   ATP + Lipid A Disaccharide → ADP + H+ + 2,3,2'3'-Tetrakis(beta-hydroxymyristoyl)-D-glucosaminyl-1,6-beta-D-glucosamine 1,4'-bisphosphate  (cytosol)
   Genes: WP_075696555.1

12. UDP-sugar hydrolase (USHD), EC 3.6.1.54
   H2O + UDP-2,3-bis(3-hydroxytetradecanoyl)glucosamine → 2 H+ + 2,3-Bis(3-hydroxytetradecanoyl)-beta-D-glucosaminyl 1-phosphate + UMP  (cytosol)
   Genes: WP_004955030.1

13. Endotoxin Synthesis (myristoyl transferase) (EDTXS2), EC 2.3.1.243
   KDO(2)-lipid IV(A) with laurate + Myristoyl-ACP (n-C14:0ACP) → Acyl carrier protein + KDO(2)-lipid (A)  (cytosol)

14. Lipid A transport via ABC system (periplasm) (LIPAabcpp)
   ATP [cytosol] + H2O [cytosol] + KDO(2)-lipid (A) [cytosol] → ADP [cytosol] + H+ [cytosol] + Phosphate [cytosol] + KDO(2)-lipid (A) [periplasm]
   Genes: WP_005403560.1 or WP_075696424.1

15. Phosphoethanolamine transferase (c-C16:1) (PETNT161pp)
   KDO(2)-lipid (A) + Phosphatidylethanolamine (dihexadec-9enoyl, n-C16:1) → 1,2-Diacyl-sn-glycerol (dihexadec-9-enoyl, n-C16:1) + Phosphoethanolamine KDO(2)-lipid (A)  (periplasm)
   Genes: WP_004963699.1 or WP_075696723.1

16. Phosphoethanolamine lipid A transport via ABC system (periplasm to extracellular) (ENLIPAabctex)
   ATP [cytosol] + H2O [cytosol] + Phosphoethanolamine KDO(2)-lipid (A) [periplasm] → ADP [cytosol] + H+ [cytosol] + Phosphate [cytosol] + Phosphoethanolamine KDO(2)-lipid (A) [extracellular space]

17. Phosphoethanolamine transferase (c-C16:1) (PETNT181pp)
   KDO(2)-lipid (A) + Phosphatidylethanolamine (dioctadec-11-enoyl, n-C18:1) → 1,2-Diacyl-sn-glycerol (dioctadec-11-enoyl, n-C18:1) + Phosphoethanolamine KDO(2)-lipid (A)  (periplasm)
   Genes: WP_004963699.1 or WP_075696723.1

18. Endotoxin Synthesis (palmitoleoyl ACP) (EDTXS3)
   Cis-hexadec-9-enoyl-[acyl-carrier protein] (n-C16:1) + KDO(2)-lipid IV(A) → Acyl carrier protein + KDO(2)-lipid IV(A) with palmitoleoyl  (cytosol)
   Genes: WP_004958827.1 or WP_004962565.1

19. Endotoxin Synthesis (myristoyl transferase) (EDTXS4)
   KDO(2)-lipid IV(A) with palmitoleoyl + Myristoyl-ACP (n-C14:0ACP) → Acyl carrier protein + Cold adapted KDO(2)-lipid (A)  (cytosol)

20. Lipid (cold) A transport via ABC system (periplasm) (LIPACabcpp)
   ATP [cytosol] + H2O [cytosol] + Cold adapted KDO(2)-lipid (A) [cytosol] → ADP [cytosol] + H+ [cytosol] + Phosphate [cytosol] + Cold adapted KDO(2)-lipid (A) [periplasm]
   Genes: WP_005403560.1

21. Cold lipid A transport via vector (periplasm to extracellular) (CLIPAtex)
   Cold adapted KDO(2)-lipid (A) [periplasm] → Cold adapted KDO(2)-lipid (A) [extracellular space]

Genes: WP_004958827.1, WP_004962565.1, WP_075696554.1, H2677_RS05280, kdsA, WP_005403560.1, WP_075696424.1, WP_075696474.1, WP_075696006.1, WP_004963699.1, WP_075696723.1, WP_075696555.1, WP_075696455.1, lpxA, acpP, lpxC, WP_004955030.1